Transport, extracellular in Bacillus cereus HuA2 4 (part 2 of 2)
Subsystem of AGORA2 Bacillus cereus HuA2 4, a genome-scale metabolic model of Bacillus cereus HuA2 4, version 2.01. It holds 184 reactions and 256 genes.

- ATP [cytosol] + Glycyl-L-glutamate [extracellular space] + H2O [cytosol] -> ADP [cytosol] + Glycyl-L-glutamate [cytosol] + H+ [cytosol] + phosphate [cytosol]. Glycyl-L-glutamate transport via ABC system, encoded by (IG7_RS03885 or IG7_RS00750 or IG7_RS05220 or IG7_RS00570) or (IG7_RS03375 or IG7_RS10455 or IG7_RS00740 or IG7_RS02670 or IG7_RS00560 or IG7_RS05210 or IG7_RS03875 or IG7_RS10970) or (IG7_RS05215 or IG7_RS00745 or IG7_RS02685 or IG7_RS00565 or IG7_RS03880) or (IG7_RS02665 or IG7_RS00725 or IG7_RS16315 or IG7_RS05200 or IG7_RS05230 or IG7_RS00600 or IG7_RS16320 or IG7_RS09140 or IG7_RS16325 or IG7_RS13425 or IG7_RS00575 or IG7_RS27875 or IG7_RS00605 or IG7_RS00730 or IG7_RS08320 or IG7_RS03865 or IG7_RS13225).
- Glycylleucine [extracellular space] + H+ [extracellular space] -> Glycylleucine [cytosol] + H+ [cytosol]. Transport of Glycylleucine by the Apical Pept1 Amino Acid Transporters, encoded by (IG7_RS00570 or IG7_RS05220 or IG7_RS03885 or IG7_RS00750) or (IG7_RS05210 or IG7_RS00560 or IG7_RS03875 or IG7_RS10970 or IG7_RS03375 or IG7_RS10455 or IG7_RS02670 or IG7_RS00740) or (IG7_RS05215 or IG7_RS00745 or IG7_RS03880 or IG7_RS02685 or IG7_RS00565) or (IG7_RS13425 or IG7_RS00575 or IG7_RS00605 or IG7_RS27875 or IG7_RS03865 or IG7_RS13225 or IG7_RS00730 or IG7_RS08320 or IG7_RS00725 or IG7_RS02665 or IG7_RS16315 or IG7_RS05200 or IG7_RS09140 or IG7_RS00600 or IG7_RS16320 or IG7_RS16325 or IG7_RS05230).
- ATP [cytosol] + Glycyl-L-methionine [extracellular space] + H2O [cytosol] -> ADP [cytosol] + Glycyl-L-methionine [cytosol] + H+ [cytosol] + phosphate [cytosol]. Glycyl-L-methionine transport via ABC system, encoded by (IG7_RS03885 or IG7_RS00750 or IG7_RS00570 or IG7_RS05220) or (IG7_RS00560 or IG7_RS05210 or IG7_RS10970 or IG7_RS03875 or IG7_RS00740 or IG7_RS02670 or IG7_RS03375 or IG7_RS10455) or (IG7_RS05215 or IG7_RS00745 or IG7_RS03880 or IG7_RS02685 or IG7_RS00565) or (IG7_RS05200 or IG7_RS16315 or IG7_RS05230 or IG7_RS00600 or IG7_RS16320 or IG7_RS09140 or IG7_RS16325 or IG7_RS02665 or IG7_RS00725 or IG7_RS27875 or IG7_RS00605 or IG7_RS00730 or IG7_RS08320 or IG7_RS03865 or IG7_RS13225 or IG7_RS13425 or IG7_RS00575).
- ATP [cytosol] + Glycylphenylalanine [extracellular space] + H2O [cytosol] -> ADP [cytosol] + Glycylphenylalanine [cytosol] + H+ [cytosol] + phosphate [cytosol]. Glycyl-L-phenylalanine transport via ABC system, encoded by (IG7_RS00750 or IG7_RS03885 or IG7_RS05220 or IG7_RS00570) or (IG7_RS00740 or IG7_RS02670 or IG7_RS10455 or IG7_RS03375 or IG7_RS10970 or IG7_RS03875 or IG7_RS00560 or IG7_RS05210) or (IG7_RS03880 or IG7_RS02685 or IG7_RS00565 or IG7_RS05215 or IG7_RS00745) or (IG7_RS02665 or IG7_RS00725 or IG7_RS05230 or IG7_RS16325 or IG7_RS09140 or IG7_RS00600 or IG7_RS16320 or IG7_RS16315 or IG7_RS05200 or IG7_RS00575 or IG7_RS13425 or IG7_RS08320 or IG7_RS00730 or IG7_RS13225 or IG7_RS03865 or IG7_RS27875 or IG7_RS00605).
- ATP [cytosol] + Glycylproline [extracellular space] + H2O [cytosol] -> ADP [cytosol] + Glycylproline [cytosol] + H+ [cytosol] + phosphate [cytosol]. Glycyl-L-proline transport via ABC system, encoded by (IG7_RS05220 or IG7_RS00570 or IG7_RS00750 or IG7_RS03885) or (IG7_RS05210 or IG7_RS00560 or IG7_RS03875 or IG7_RS10970 or IG7_RS00740 or IG7_RS02670 or IG7_RS03375 or IG7_RS10455) or (IG7_RS03880 or IG7_RS00565 or IG7_RS02685 or IG7_RS00745 or IG7_RS05215) or (IG7_RS13425 or IG7_RS00575 or IG7_RS03865 or IG7_RS13225 or IG7_RS00730 or IG7_RS08320 or IG7_RS00605 or IG7_RS27875 or IG7_RS00725 or IG7_RS02665 or IG7_RS09140 or IG7_RS16320 or IG7_RS00600 or IG7_RS16325 or IG7_RS05230 or IG7_RS16315 or IG7_RS05200).
- ATP [cytosol] + Glycyl-L-tyrosine [extracellular space] + H2O [cytosol] -> ADP [cytosol] + Glycyl-L-tyrosine [cytosol] + H+ [cytosol] + phosphate [cytosol]. Glycyl-L-tyrosine transport via ABC system, encoded by (IG7_RS03885 or IG7_RS00750 or IG7_RS00570 or IG7_RS05220) or (IG7_RS10970 or IG7_RS03875 or IG7_RS05210 or IG7_RS00560 or IG7_RS00740 or IG7_RS02670 or IG7_RS10455 or IG7_RS03375) or (IG7_RS05215 or IG7_RS00745 or IG7_RS03880 or IG7_RS02685 or IG7_RS00565) or (IG7_RS02665 or IG7_RS00725 or IG7_RS05230 or IG7_RS16320 or IG7_RS09140 or IG7_RS00600 or IG7_RS16325 or IG7_RS16315 or IG7_RS05200 or IG7_RS13425 or IG7_RS00575 or IG7_RS00730 or IG7_RS08320 or IG7_RS03865 or IG7_RS13225 or IG7_RS27875 or IG7_RS00605).
- Glycine [extracellular space] + H+ [extracellular space] <-> Glycine [cytosol] + H+ [cytosol]. Glycine Reversible Transport via Proton Symport, encoded by 1053203.3.557_7.peg.
- H2O [extracellular space] <-> H2O [cytosol]. H2O Transport via Diffusion, no gene assigned.
- Hydrogen sulfide [extracellular space] <-> Hydrogen sulfide [cytosol]. h2s transport (diffusion), no gene assigned.
- ATP [cytosol] + H2O [cytosol] + Protoheme [extracellular space] -> ADP [cytosol] + H+ [cytosol] + Protoheme [cytosol] + phosphate [cytosol]. Heme transport via ABC system (EC 3.6.3.41), no gene assigned.
- ATP [cytosol] + H2O [cytosol] + Hg2+ [cytosol] -> ADP [cytosol] + H+ [cytosol] + Hg2+ [extracellular space] + phosphate [cytosol]. Mercury (Hg+2) ABC transporter, encoded by IG7_RS10990 or IG7_RS01700 or IG7_RS17030.
- H+ [extracellular space] + L-histidine [extracellular space] <-> H+ [cytosol] + L-histidine [cytosol]. L-histidine reversible transport via proton symport, no gene assigned.
- Hypoxanthine [extracellular space] <-> Hypoxanthine [cytosol]. Hypoxanthine Transport, encoded by IG7_RS02850 or IG7_RS03145.
- ATP [cytosol] + H2O [cytosol] + L-isoleucine [extracellular space] -> ADP [cytosol] + H+ [cytosol] + L-isoleucine [cytosol] + phosphate [cytosol]. L-isoleucine transport via ABC system, encoded by 1053203.3.1781_22.peg or 1053203.3.1782_25.peg or 1053203.3.1783_24.peg or 1053203.3.1784_23.peg or 1053203.3.1785_26.peg.
- H+ [extracellular space] + L-isoleucine [extracellular space] <-> H+ [cytosol] + L-isoleucine [cytosol]. L-isoleucine reversible transport via proton symport, encoded by IG7_RS08540 or IG7_RS09245 or IG7_RS06475 or IG7_RS02830 or IG7_RS03385 or IG7_RS21325.
- L-isoleucine [extracellular space] + Sodium [extracellular space] -> L-isoleucine [cytosol] + Sodium [cytosol]. Transport of L-Isoleucine  via Sodium Symport, encoded by 1053203.3.1313_27.peg or 1053203.3.1750_27.peg or 1053203.3.1894_27.peg or 1053203.3.4396_27.peg or 1053203.3.554_27.peg or 1053203.3.555_28.peg or 1053203.3.657_27.peg.
- Isoniazid [extracellular space] <-> Isoniazid [cytosol]. Isoniazid permease, no gene assigned.
- ATP [cytosol] + H2O [cytosol] + L-leucine [extracellular space] -> ADP [cytosol] + H+ [cytosol] + L-leucine [cytosol] + phosphate [cytosol]. L-leucine transport via ABC system, encoded by 1053203.3.1781_22.peg or 1053203.3.1782_25.peg or 1053203.3.1783_24.peg or 1053203.3.1784_23.peg or 1053203.3.1785_26.peg.
- H+ [extracellular space] + L-leucine [extracellular space] <-> H+ [cytosol] + L-leucine [cytosol]. L-leucine reversible transport via proton symport, encoded by IG7_RS09245 or IG7_RS08540 or IG7_RS02830 or IG7_RS03385 or IG7_RS21325 or IG7_RS06475.
- L-leucine [extracellular space] + Sodium [extracellular space] -> L-leucine [cytosol] + Sodium [cytosol]. Transport of L-Leucine via Sodium Symport, encoded by 1053203.3.1313_27.peg or 1053203.3.1750_27.peg or 1053203.3.1894_27.peg or 1053203.3.4396_27.peg or 1053203.3.554_27.peg or 1053203.3.555_28.peg or 1053203.3.657_27.peg.
- H+ [extracellular space] + L-lysine [cytosol] -> H+ [cytosol] + L-lysine [extracellular space]. L-lysine transport out via proton antiport (cytoplasm to extracellular), encoded by IG7_RS11235 or IG7_RS08945 or IG7_RS07265.
- H+ [extracellular space] + L-lactate [extracellular space] <-> H+ [cytosol] + L-lactate [cytosol]. L-Lactate Reversible Transport via Proton Symport, encoded by WP_002029741.1 or WP_002143782.1 or IG7_RS02420 or IG7_RS05510 or IG7_RS24640.
- ATP [cytosol] + H2O [cytosol] + Maltohexaose [extracellular space] -> ADP [cytosol] + H+ [cytosol] + Maltohexaose [cytosol] + phosphate [cytosol]. maltohexaose transport via ABC system, encoded by IG7_RS18735 or IG7_RS18730 or IG7_RS18755 or IG7_RS18740.
- ATP [cytosol] + H2O [cytosol] + maltotriose [extracellular space] -> ADP [cytosol] + H+ [cytosol] + maltotriose [cytosol] + phosphate [cytosol]. Maltotriose transport via ABC system (EC 3.6.3), encoded by IG7_RS18735 and IG7_RS18755 and IG7_RS18730 and IG7_RS18740.
- ATP [cytosol] + H2O [cytosol] + Maltose [extracellular space] -> ADP [cytosol] + H+ [cytosol] + Maltose [cytosol] + phosphate [cytosol]. maltose transport via ABC system (EC 3.6.3.19), encoded by IG7_RS18755 or (IG7_RS18735 and IG7_RS18730 and IG7_RS18740).
- Maltose [extracellular space] + Phosphoenolpyruvate [cytosol] -> Maltose 6-phosphate [cytosol] + Pyruvate [cytosol]. maltose transport via PEP:Pyr PTS, encoded by unknown gene and IG7_RS01515 and IG7_RS01515 and IG7_RS18920.
- D-Mannose [extracellular space] + Phosphoenolpyruvate [cytosol] -> D-Mannose 6-phosphate [cytosol] + Pyruvate [cytosol]. D-mannose transport via PEP:Pyr PTS, encoded by unknown genes and IG7_RS18920.
- H+ [extracellular space] + Melibiose [extracellular space] <-> H+ [cytosol] + Melibiose [cytosol]. Melibiose transport in via symport, reversible, encoded by IG7_RS04255.
- methanol [extracellular space] <-> methanol [cytosol]. Methanol Diffusion, no gene assigned.
- ATP [cytosol] + H2O [cytosol] + L-methionyl-L-alanine [extracellular space] -> ADP [cytosol] + H+ [cytosol] + L-methionyl-L-alanine [cytosol] + phosphate [cytosol]. L-methionyl-L-alanine transport via ABC system, encoded by (IG7_RS03885 or IG7_RS00750 or IG7_RS00570 or IG7_RS05220) or (IG7_RS10970 or IG7_RS03875 or IG7_RS00560 or IG7_RS05210 or IG7_RS10455 or IG7_RS03375 or IG7_RS02670 or IG7_RS00740) or (IG7_RS03880 or IG7_RS02685 or IG7_RS00565 or IG7_RS05215 or IG7_RS00745) or (IG7_RS16315 or IG7_RS05200 or IG7_RS16325 or IG7_RS00600 or IG7_RS09140 or IG7_RS16320 or IG7_RS05230 or IG7_RS00725 or IG7_RS02665 or IG7_RS00605 or IG7_RS27875 or IG7_RS13225 or IG7_RS03865 or IG7_RS08320 or IG7_RS00730 or IG7_RS00575 or IG7_RS13425).
- ATP [cytosol] + H2O [cytosol] + D-Methionine [extracellular space] -> ADP [cytosol] + H+ [cytosol] + D-Methionine [cytosol] + phosphate [cytosol]. D-methionine transport via ABC system, encoded by unknown gene and (IG7_RS00500 or IG7_RS01215 or IG7_RS23585) and (IG7_RS23580 or WP_002089377.1 or WP_002029488.1 or IG7_RS01220 or WP_002015935.1 or IG7_RS23575 or IG7_RS00510).
- ATP [cytosol] + H2O [cytosol] + L-Methionine Sulfoxide [extracellular space] -> ADP [cytosol] + H+ [cytosol] + L-Methionine Sulfoxide [cytosol] + phosphate [cytosol]. L-methionine S-oxide transport via ABC system, encoded by unknown gene and (IG7_RS00500 or IG7_RS23585 or IG7_RS01215) and (IG7_RS00510 or IG7_RS23575 or IG7_RS01220 or WP_002015935.1 or WP_002029488.1 or WP_002089377.1 or IG7_RS23580).
- ATP [cytosol] + H2O [cytosol] + L-methionine-R-sulfoxide [extracellular space] -> ADP [cytosol] + H+ [cytosol] + L-methionine-R-sulfoxide [cytosol] + phosphate [cytosol]. L-methionine R-oxide transport via ABC system, encoded by unknown gene and (IG7_RS00500 or IG7_RS01215 or IG7_RS23585) and (IG7_RS23580 or WP_002089377.1 or WP_002029488.1 or WP_002015935.1 or IG7_RS01220 or IG7_RS00510 or IG7_RS23575).
- ATP [cytosol] + H2O [cytosol] + L-methionine [extracellular space] -> ADP [cytosol] + H+ [cytosol] + L-methionine [cytosol] + phosphate [cytosol]. L-methionine transport via ABC system, encoded by 1053203.3.219_23.peg or 1053203.3.220_24.peg or 1053203.3.221_25.peg or 1053203.3.2568_28.peg or 1053203.3.2569_27.peg or 1053203.3.2570_26.peg or 1053203.3.4837_25.peg or 1053203.3.4838_25.peg or 1053203.3.4839_24.peg or 1053203.3.4840_23.peg or 1053203.3.88_24.peg or 1053203.3.89_23.peg or 1053203.3.90_25.peg.
- H+ [extracellular space] + L-methionine [extracellular space] <-> H+ [cytosol] + L-methionine [cytosol]. L-methionine reversible transport via proton symport, encoded by 1053203.3.1305.peg.
- Menaquinone 8 [cytosol] <-> Menaquinone 8 [extracellular space]. Menaquinone Secretion/ Uptake (Menaquinone 8), no gene assigned.
- D-Mannitol [extracellular space] + Phosphoenolpyruvate [cytosol] -> D-Mannitol 1-phosphate [cytosol] + Pyruvate [cytosol]. mannitol transport via PEP:Pyr PTS, encoded by IG7_RS18920 and unknown genes.
- H+ [extracellular space] + Mn2+ [extracellular space] -> H+ [cytosol] + Mn2+ [cytosol]. manganese transport in via proton symport, encoded by IG7_RS08345.
- ATP [cytosol] + H2O [cytosol] + Molybdate [extracellular space] -> ADP [cytosol] + H+ [cytosol] + Molybdate [cytosol] + phosphate [cytosol]. molybdate transport via ABC system (EC 3.6.3.29), encoded by IG7_RS00640.
- Menaquinone 7 [cytosol] -> Menaquinone 7 [extracellular space]. Menaquinone 7 secretion, no gene assigned.
- Nicotinate [extracellular space] -> Nicotinate [cytosol]. Uptake of Nicotinic Acid, encoded by 1053203.3.5267.peg.
- H+ [extracellular space] + Sodium [cytosol] <-> H+ [cytosol] + Sodium [extracellular space]. Sodium Proton Antiporter (H:Na Is 1:1), encoded by (IG7_RS21285 or IG7_RS22310) or (IG7_RS03455 or IG7_RS23885) or IG7_RS02875 or ((IG7_RS01350 or WP_002143067.1 or WP_002140215.1 or WP_002135474.1) and IG7_RS02875).
- Ammonium [extracellular space] <-> Ammonium [cytosol]. Transport of Ammonium ion (EC 3.2.1.18), no gene assigned.
- NMN [extracellular space] -> NMN [cytosol]. NMN permease, encoded by 1053203.3.112_8.peg.
- H+ [extracellular space] + Nitrate [extracellular space] -> H+ [cytosol] + Nitrate [cytosol]. nitrate transport in via proton symport, encoded by IG7_RS09570.
- Nitrite [cytosol] + Nitrate [extracellular space] -> Nitrite [extracellular space] + Nitrate [cytosol]. nitrate transport in via nitrite antiport, encoded by 1053203.3.1962_9.peg.
- O2 [extracellular space] -> O2 [cytosol]. O2 transport in via diffusion, no gene assigned.
- H+ [extracellular space] + Orotate [extracellular space] -> H+ [cytosol] + Orotate [cytosol]. Orotate Transporter, no gene assigned.
- oxalate(2-) [cytosol] -> oxalate(2-) [extracellular space]. Oxalate secretion by diffusion, no gene assigned.
- ATP [cytosol] + H2O [cytosol] + Lead [cytosol] -> ADP [cytosol] + H+ [cytosol] + Lead [extracellular space] + phosphate [cytosol]. Lead (Pb+2) ABC transporter, encoded by IG7_RS01700 or IG7_RS17030 or IG7_RS10990.
- Pimelate [extracellular space] <-> Pimelate [cytosol]. pimelate transport via diffusion, reversible, no gene assigned.
- ATP [cytosol] + H2O [cytosol] + phosphate [extracellular space] -> ADP [cytosol] + H+ [cytosol] + 2 phosphate [cytosol]. phosphate transport via ABC system (EC 3.6.3.27), encoded by (IG7_RS20045 or IG7_RS02965) and (IG7_RS20050 or IG7_RS02960) and IG7_RS20040 and (IG7_RS20055 or IG7_RS02955).
- H+ [extracellular space] + phosphate [extracellular space] -> H+ [cytosol] + phosphate [cytosol]. PIt6b irreversible, encoded by IG7_RS06530.
- 3 Sodium [extracellular space] + phosphate [extracellular space] -> 3 Sodium [cytosol] + phosphate [cytosol]. PIt7ir, encoded by IG7_RS03290.
- Sodium [extracellular space] + (R)-Pantothenate [extracellular space] -> Sodium [cytosol] + (R)-Pantothenate [cytosol]. Pantothenate sodium symporter, encoded by 1053203.3.3349_1.peg.
- H+ [cytosol] + Diphosphate [cytosol] -> H+ [extracellular space] + Diphosphate [extracellular space]. Diphosphate export via proton symport, encoded by IG7_RS06530.
- L-proline [extracellular space] <-> L-proline [cytosol]. Transport of Proline via Pat4, encoded by IG7_RS14150.
- H+ [extracellular space] + L-proline [extracellular space] -> H+ [cytosol] + L-proline [cytosol]. L proline transport in via proton symport, encoded by IG7_RS14150.
- Sodium [extracellular space] + L-proline [extracellular space] -> Sodium [cytosol] + L-proline [cytosol]. Na+/Proline-L Symporter, encoded by IG7_RS05465.
- ATP [cytosol] + H2O [cytosol] + Putrescine [extracellular space] -> ADP [cytosol] + H+ [cytosol] + phosphate [cytosol] + Putrescine [cytosol]. Putrescine-ABC transport (EC 3.6.3.31), encoded by unknown gene and IG7_RS05700 and IG7_RS05695 and IG7_RS05685 and IG7_RS05690 and unknown genes.
- H+ [extracellular space] + Riboflavin [extracellular space] <-> H+ [cytosol] + Riboflavin [cytosol]. riboflavin transport in via proton symport reversible, encoded by IG7_RS06675.
- ATP [cytosol] + H2O [cytosol] + Riboflavin [extracellular space] -> ADP [cytosol] + H+ [cytosol] + phosphate [cytosol] + Riboflavin [cytosol]. Riboflavin Transport (ATP Dependent), encoded by 1053203.3.1357.peg.
- Phosphoenolpyruvate [cytosol] + Salicin [extracellular space] -> Pyruvate [cytosol] + Salicin 6-phosphate [cytosol]. salicin transport via PEP:Pyr PTS, encoded by IG7_RS04145 and IG7_RS04145 and IG7_RS18920 and unknown gene and IG7_RS04145.
- Phosphoenolpyruvate [cytosol] + D-glucitol [extracellular space] -> Pyruvate [cytosol] + D-Sorbitol 6-phosphate [cytosol]. D sorbitol transport via PEPPyr PTS, encoded by IG7_RS18920 and unknown genes.
- H+ [extracellular space] + sulfate [extracellular space] <-> H+ [cytosol] + sulfate [cytosol]. sulfate transport in via proton symport, encoded by IG7_RS02655 or IG7_RS03725.
- ATP [cytosol] + H2O [cytosol] + Spermidine [extracellular space] -> ADP [cytosol] + H+ [cytosol] + phosphate [cytosol] + Spermidine [cytosol]. spermidine transport via ABC system (EC 3.6.3.31), encoded by IG7_RS05685 and IG7_RS05690 and unknown genes and IG7_RS05700 and IG7_RS05695.
- H+ [extracellular space] + Succinate [extracellular space] <-> H+ [cytosol] + Succinate [cytosol]. succinate transport via proton symport, no gene assigned.
- Phosphoenolpyruvate [cytosol] + Sucrose [extracellular space] -> Pyruvate [cytosol] + Sucrose 6-phosphate [cytosol]. sucrose transport via PEP:Pyr PTS (EC 2.7.1.69), encoded by unknown gene and IG7_RS18920 and unknown genes.
- ATP [cytosol] + H2O [cytosol] + sulfate [extracellular space] -> ADP [cytosol] + H+ [cytosol] + phosphate [cytosol] + sulfate [cytosol]. sulfate transport via ABC system (EC 3.6.3.25), encoded by IG7_RS04850 and IG7_RS04845 and IG7_RS04835 and IG7_RS04840.
- ATP [cytosol] + H2O [cytosol] + Thiamin [extracellular space] -> ADP [cytosol] + H+ [cytosol] + phosphate [cytosol] + Thiamin [cytosol]. thiamine transport via ABC system, encoded by 1053203.3.295_24.peg or 1053203.3.296_23.peg or 1053203.3.297_25.peg or 1053203.3.4638_25.peg or 1053203.3.4639_24.peg or 1053203.3.592_25.peg or 1053203.3.593_24.peg or 1053203.3.594_23.peg.
- H+ [extracellular space] + L-threonine [extracellular space] <-> H+ [cytosol] + L-threonine [cytosol]. L-threonine reversible transport via proton symport, no gene assigned.
- Phosphoenolpyruvate [cytosol] + Trehalose [extracellular space] -> Pyruvate [cytosol] + alpha,alpha-Trehalose 6-phosphate [cytosol]. trehalose transport via PEP:Pyr PTS (EC 2.7.1.69), encoded by IG7_RS18920 and IG7_RS02520 and IG7_RS02520 and unknown gene.
- ATP [cytosol] + H2O [cytosol] + thiosulfate(2-) [extracellular space] -> ADP [cytosol] + H+ [cytosol] + phosphate [cytosol] + thiosulfate(2-) [cytosol]. thiosulfate transport via ABC system (EC 3.6.3.25), encoded by IG7_RS04835 or IG7_RS04850.
- H+ [extracellular space] + uracil [extracellular space] -> H+ [cytosol] + uracil [cytosol]. uracil transport in via proton symport, encoded by IG7_RS18125.
- ATP [cytosol] + H2O [cytosol] + L-valine [extracellular space] -> ADP [cytosol] + H+ [cytosol] + phosphate [cytosol] + L-valine [cytosol]. L-valine transport via ABC system, encoded by 1053203.3.1781_22.peg or 1053203.3.1782_25.peg or 1053203.3.1783_24.peg or 1053203.3.1784_23.peg or 1053203.3.1785_26.peg.
- H+ [extracellular space] + L-valine [extracellular space] <-> H+ [cytosol] + L-valine [cytosol]. L-valine reversible transport via proton symport, encoded by IG7_RS08540 or IG7_RS09245 or IG7_RS06475 or IG7_RS03385 or IG7_RS21325 or IG7_RS02830.
- Sodium [extracellular space] + L-valine [extracellular space] -> Sodium [cytosol] + L-valine [cytosol]. L-Valine Transport in via Sodium Symport, encoded by 1053203.3.1313_27.peg or 1053203.3.1750_27.peg or 1053203.3.1894_27.peg or 1053203.3.4396_27.peg or 1053203.3.554_27.peg or 1053203.3.555_28.peg or 1053203.3.657_27.peg.
- H+ [extracellular space] + Xanthine [extracellular space] -> H+ [cytosol] + Xanthine [cytosol]. xanthine transport in via proton symport, encoded by 1053203.3.1448.peg or 1053203.3.4953.peg or 1053203.3.5242.peg.
- L-glutamate [extracellular space] + Sodium [extracellular space] -> L-glutamate [cytosol] + Sodium [cytosol]. Major Facilitator (Mfs) Tcdb:2.A.18.6.3, encoded by IG7_RS06225 or IG7_RS24590.
- Chloride [extracellular space] <-> Chloride [cytosol]. Major Facilitator(MFS) TCDB:2.A.1.14.6, encoded by IG7_RS25580 or WP_002143921.1.
- H+ [extracellular space] + L-serine [extracellular space] -> H+ [cytosol] + L-serine [cytosol]. Major Facilitator (Mfs) Tcdb:2.A.18.8.1, encoded by IG7_RS02845 or (IG7_RS15660 or IG7_RS26745).
- L-serine [extracellular space] <-> L-serine [cytosol]. Major Facilitator (Mfs) Tcdb:2.A.1.44.1, encoded by 1053203.3.3223_11.peg or 1053203.3.5480_12.peg.
- 7-Aminoclonazepam [extracellular space] <-> 7-Aminoclonazepam [cytosol]. 7-Aminoclonazepam transport, reversible, hypothetical reaction, no gene assigned.
- 7-Amino Nitrozepam [extracellular space] <-> 7-Amino Nitrozepam [cytosol]. 7-Amino Nitrozepam transport, reversible, hypothetical reaction, no gene assigned.
- Chloramphenicol [extracellular space] <-> Chloramphenicol [cytosol]. Chloramphenicol transport, reversible, hypothetical reaction, no gene assigned.
- Clonazepam [extracellular space] <-> Clonazepam [cytosol]. Clonazepam transport, reversible, hypothetical reaction, no gene assigned.
- Nitrosochloramphenicol [extracellular space] <-> Nitrosochloramphenicol [cytosol]. Nitrosochloramphenicol transport, reversible, hypothetical reaction, no gene assigned.
- Nitrazepam, Benzalin, Neozepam [extracellular space] <-> Nitrazepam, Benzalin, Neozepam [cytosol]. Nitrazepam transport, reversible, hypothetical reaction, no gene assigned.
- ATP [cytosol] + Cu2+ [extracellular space] + H2O [cytosol] -> ADP [cytosol] + Cu2+ [cytosol] + H+ [cytosol] + phosphate [cytosol]. Copper transport via ABC system (EC 3.6.3.4), encoded by IG7_RS01700 or IG7_RS17030 or IG7_RS10990.
- ATP [cytosol] + Cu2+ [cytosol] + H2O [cytosol] -> ADP [cytosol] + Cu2+ [extracellular space] + H+ [cytosol] + phosphate [cytosol]. Copper export via ATPase (EC 3.6.3, 3.6.3.4), encoded by IG7_RS10990 or IG7_RS01700 or IG7_RS17030.
- ATP [cytosol] + H2O [cytosol] + magnesium [extracellular space] -> ADP [cytosol] + H+ [cytosol] + magnesium [cytosol] + phosphate [cytosol]. magnesium transport via ABC system (EC 3.6.3.2), no gene assigned.
- magnesium [cytosol] <-> magnesium [extracellular space]. magnesium transport in/out via permease (no H+), encoded by (WP_000932392.1 or WP_002141062.1 or WP_002142378.1) or (IG7_RS19100 or WP_002067031.1 or IG7_RS09185 or IG7_RS14555).
- ATP [cytosol] + H2O [cytosol] + D-ribose [cytosol] -> ADP [cytosol] + H+ [cytosol] + phosphate [cytosol] + D-ribose [extracellular space]. D-ribose transport out via ABC system, encoded by IG7_RS02720 and IG7_RS02725 and IG7_RS02715 and IG7_RS02730.
- ATP [cytosol] + H2O [cytosol] + D-ribose [extracellular space] -> ADP [cytosol] + H+ [cytosol] + phosphate [cytosol] + D-ribose [cytosol]. D-ribose transport via ABC system (EC 3.6.3.17), encoded by IG7_RS02715 and IG7_RS02730 and IG7_RS02720 and IG7_RS02725.